A KEGG organism pathway
Organism: Corynebacterium glutamicum R (Prokaryotes > Bacteria > Actinomycetota > Corynebacterium)
Derived from the reference map by orthology, which does not show that the pathway is active here.

[Reactions]
- 2-Oxo-3-hydroxy-4-phosphobutanoate <=> O-Phospho-4-hydroxy-L-threonine. O-Phospho-4-hydroxy-L-threonine + 2-Oxoglutarate <=> 2-Oxo-3-hydroxy-4-phosphobutanoate + L-Glutamate (R05085, EC 2.6.1.52). Catalysed by phosphoserine aminotransferase: cgR_0942.
- D-Ribose 5-phosphate + D-Glyceraldehyde 3-phosphate + L-Glutamine => Pyridoxal phosphate. D-Ribose 5-phosphate + D-Glyceraldehyde 3-phosphate + L-Glutamine <=> Pyridoxal phosphate + L-Glutamate + 3 H2O + Orthophosphate (R10089, EC 4.3.3.6). Catalysed by pyridoxal 5'-phosphate synthase pdxS subunit: cgR_0897; pyridoxal 5'-phosphate synthase pdxT subunit: cgR_0898.
- O-Phospho-4-hydroxy-L-threonine => 4-Hydroxy-L-threonine. O-Phospho-4-hydroxy-L-threonine + H2O <=> 4-Hydroxy-L-threonine + Orthophosphate (R05086, EC 4.2.3.1). Catalysed by threonine synthase: cgR_2099.
- Pyridoxal => Pyridoxal phosphate. ATP + Pyridoxal <=> ADP + Pyridoxal phosphate (R00174, EC 2.7.1.35). Catalysed by pyridoxine kinase: cgR_1014, cgR_2968.
- Pyridoxine => Pyridoxine phosphate. ATP + Pyridoxine <=> ADP + Pyridoxine phosphate (R01909, EC 2.7.1.35). Catalysed by pyridoxine kinase: cgR_1014, cgR_2968.
- Pyridoxamine => Pyridoxamine phosphate. ATP + Pyridoxamine <=> ADP + Pyridoxamine phosphate (R02493, EC 2.7.1.35). Catalysed by pyridoxine kinase: cgR_1014, cgR_2968.

This pathway is Vitamin B6 metabolism - Corynebacterium glutamicum R.
KEGG pathway cgt00750
Class: Metabolism > Metabolism of cofactors and vitamins

[Modules complete in this genome]
- Pyridoxal phosphate biosynthesis, R5P + glyceraldehyde-3P + glutamine => pyridoxal-P (M00916)
